One subsystem of Skeletal Muscle ['T3(81416)'] (ACabbia/tissueModels-distance), a genome-scale metabolic model of an organism or community that the file does not name: 7 reactions and 4 genes.
The model file names no subsystems; reactions are grouped by the subsystem or pathway that their identifiers have in BiGG, VMH, KEGG or MetaCyc, so a group may be only a fragment of its pathway.

1. catalase, EC 1.11.1.21, 1.11.1.6
   2 hydrogen peroxide -> 2 H2O + dioxygen  (mitochondrion)
   Genes: HGNC:1516

2. superoxide dismutase, EC 1.15.1.1
   2 H+ + 2 superoxide -> hydrogen peroxide + dioxygen  (cytoplasm)
   Genes: HGNC:11179

3. superoxide dismutase, extracellular, EC 1.15.1.1
   2 H+ + 2 superoxide -> hydrogen peroxide + dioxygen  (extracellular space)
   Genes: HGNC:11181

4. superoxide dismutase, EC 1.15.1.1
   2 H+ + 2 superoxide -> hydrogen peroxide + dioxygen  (mitochondrion)
   Genes: HGNC:11180

5. superoxide dismutase, nuclear, EC 1.15.1.1
   2 H+ + 2 superoxide -> hydrogen peroxide + dioxygen  (nucleus)
   Genes: HGNC:11179

6. superoxide dismutase, peroxisome, EC 1.15.1.1
   2 H+ + 2 superoxide -> hydrogen peroxide + dioxygen  (peroxisome)
   Genes: HGNC:11179

7. hydrogen-peroxide:hydrogen-peroxide oxidoreductase EC:1.11.1.6
   2 hydrogen peroxide -> 2 H2O + dioxygen  (cytoplasm)
   Genes: HGNC:1516

Subsystem: ROS Detoxification